# De Novo Triacylglycerol Biosynthesis TG(14:1(9Z)/14:1(9Z)/22:5(7Z,10Z,13Z,16Z,19Z)) (SMP0088374, PW089393)

Organism: Rattus norvegicus
Category: Metabolic

## Reactions and transport
1. NADH + Dihydroxyacetone phosphate + Hydrogen Ion => NAD + Glycerol 3-phosphate; catalysed by Glycerol-3-phosphate dehydrogenase [NAD(+)], cytoplasmic (Gpd1l)
2. Myristoleoyl-CoA + Glycerol 3-phosphate => Coenzyme A + LPA(14:1(9Z)/0:0); catalysed by Glycerol-3-phosphate acyltransferase 2, mitochondrial (Gpat2)
3. Transport: LPA(14:1(9Z)/0:0) [Mitochondrial Outer Membrane] => LPA(14:1(9Z)/0:0) [Endoplasmic Reticulum Membrane]
4. Myristoleoyl-CoA + LPA(14:1(9Z)/0:0) => Coenzyme A + PA(14:1(9Z)/14:1(9Z)); catalysed by 1-acylglycerol-3-phosphate O-acyltransferase 1
5. Water + PA(14:1(9Z)/14:1(9Z)) => DG(14:1(9Z)/14:1(9Z)/0:0) + Phosphate; catalysed by Lipin 2
6. Clupanodonoyl-CoA + DG(14:1(9Z)/14:1(9Z)/0:0) => Coenzyme A + TG(14:1(9Z)/14:1(9Z)/22:5(7Z,10Z,13Z,16Z,19Z)); catalysed by Diacylglycerol O-acyltransferase (Dgat1)

## Linked pathways
Glycolysis via Dihydroxyacetone phosphate

## Proteins
Glycerol-3-phosphate dehydrogenase [NAD(+)] (Gpd1l, D3ZAP9); Glycerol-3-phosphate acyltransferase 2, mitochondrial (Gpat2, D3ZI76); 1-acylglycerol-3-phosphate O-acyltransferase 1; Lipin 2; Diacylglycerol O-acyltransferase 1 (Dgat1, Q9ERM3)

## Metabolites
Clupanodonoyl-CoA; Coenzyme A; DG(14:1(9Z)/14:1(9Z)/0:0); Dihydroxyacetone phosphate; Glycerol 3-phosphate; Hydrogen Ion; LPA(14:1(9Z)/0:0); Myristoleoyl-CoA; NAD; NADH; PA(14:1(9Z)/14:1(9Z)); Phosphate; TG(14:1(9Z)/14:1(9Z)/22:5(7Z,10Z,13Z,16Z,19Z)); Water

## Description
A triglyceride (TG, triacylglycerol, TAG, or triacylglyceride) is an ester derived from glycerol and three fatty acids. Triglycerides are the main constituents of body fat in humans and other animals, as well as vegetable fat. They are also present in the blood to enable the bidirectional transference of adipose fat and blood glucose from the liver, and are a major component of human skin oils (Wikipedia). De novo biosynthesis of triglycerides is also known as the phosphatidic acid pathway, and it is mainly associated with the liver and adipose tissue. All membrane-localized enzymes are coloured dark green in the image. First, dihydroxyacetone phosphate (or glycerone phosphate) from glycolysis is used by the cytosolic enzyme glycerol-3-phosphate dehydrogenase [NAD(+)] to synthesize sn-glycerol 3-phosphate. Second, the mitochondrial outer membrane enzyme glycerol-3-phosphate acyltransferase esterifies an acyl-group to the sn-1 position of sn-glycerol 3-phosphate to form 1-acyl-sn-glycerol 3-phosphate (lysophosphatidic acid or LPA). The next three steps are localized to the endoplasmic reticulum membrane. The enzyme 1-acyl-sn-glycerol-3-phosphate acyltransferase converts LPA into phosphatidic acid (1,2-diacyl-sn-glycerol 3-phosphate) by esterifying an acyl-group to the sn-2 position of the glycerol backbone. Next, magnesium-dependent phosphatidate phosphatase catalyzes the conversion of phosphatidic acid into diacylglycerol. Last, the enzyme diacylglycerol O-acyltransferase synthesizes triacylglycerol from diacylglycerol and a fatty acyl-CoA.